NAD phosphorylation and dephosphorylation in an organism or community that the file does not name
Subsystem of TRUNC_100 (petemeng/metagenomics-best-practices), a genome-scale metabolic model of an organism or community that the file does not name. It holds 15 reactions and 5 genes.

1. ATP:NAD+ 2'-phosphotransferase (rxn00077_c0), EC 2.7.1.23
   ATP + NAD -> H+ + ADP + NADP  (cytosol)
   Genes: TRUNC_100__k141_50134_44
   KEGG R00104; MetaNetX MNXR101882

2. NADPH:NAD+ oxidoreductase (B-specific) (rxn00083_c0), EC 7.1.1.1
   NAD + NADPH <-> NADP + NADH  (cytosol)
   Genes: TRUNC_100__k141_16170_35 and TRUNC_100__k141_16170_37
   KEGG R00112; MetaNetX MNXR101898

3. NADP+ 2'-phosphohydrolase (rxn00088_c0), EC 3.1.3.2, 3.1.3.1
   H2O + NADP -> Phosphate + NAD  (cytosol)
   Genes: TRUNC_100__k141_10972_19 or TRUNC_100__k141_22184_5
   KEGG R00118; MetaNetX MNXR101798

4. Riboflavin-5-phosphate phosphohydrolase (acid optimum) (rxn00391_c0), EC 3.1.3.2, 3.1.3.1
   H2O + FMN -> Phosphate + Riboflavin  (cytosol)
   Genes: TRUNC_100__k141_10972_19 or TRUNC_100__k141_22184_5
   KEGG R00548; MetaNetX MNXR95393

5. Glycerone phosphate phosphohydrolase (alkaline optimum) (rxn00743_c0), EC 3.1.3.2, 3.1.3.1
   H2O + Glycerone-phosphate -> Phosphate + Glycerone  (cytosol)
   Genes: TRUNC_100__k141_10972_19 or TRUNC_100__k141_22184_5
   KEGG R01010; MetaNetX MNXR95764

6. thiamin monophosphate phosphohydrolase (rxn01539_c0), EC 3.1.3.2, 3.1.3.1
   H2O + Thiamine phosphate -> Phosphate + Thiamin  (cytosol)
   Genes: TRUNC_100__k141_10972_19 or TRUNC_100__k141_22184_5
   KEGG R02135; MetaNetX MNXR104823

7. 4-Nitrophenyl phosphate phosphohydrolase (rxn02166_c0), EC 3.1.3.2, 3.1.3.1
   H2O + 4-Nitrophenyl phosphate -> Phosphate + PNP  (cytosol)
   Genes: TRUNC_100__k141_10972_19 or TRUNC_100__k141_22184_5
   KEGG R03024; MetaNetX MNXR107896

8. 2-Amino-4-hydroxy-6-(erythro-1,2,3-trihydroxypropyl) dihydropteridine triphosphate phosphohydrolase (alkaline optimum) (rxn03167_c0), EC 3.1.3.2, 3.1.3.1
   3 H2O + 7,8-Dihydroneopterin 3'-triphosphate -> 2 H+ + 3 Phosphate + Dihydroneopterin  (cytosol)
   Genes: TRUNC_100__k141_10972_19 or TRUNC_100__k141_22184_5
   MetaNetX MNXR95665

9. NAD(P) transhydrogenase (periplasm) (rxn09295_c0), EC 7.1.1.1
   NADP [cytosol] + NADH [cytosol] + 2 H+ [extracellular space] -> 2 H+ [cytosol] + NAD [cytosol] + NADPH [cytosol]
   Genes: TRUNC_100__k141_16170_35 and TRUNC_100__k141_16170_37

10. NAD kinase (GTP) (rxn10056_c0), EC 2.7.1.23
   NAD + GTP -> H+ + NADP + GDP  (cytosol)
   Genes: TRUNC_100__k141_50134_44

11. NAD kinase (dATP) (rxn10057_c0), EC 2.7.1.23
   NAD + dATP -> H+ + NADP + dADP  (cytosol)
   Genes: TRUNC_100__k141_50134_44

12. NAD kinase (dGTP) (rxn10058_c0), EC 2.7.1.23
   NAD + dGTP -> H+ + NADP + dGDP  (cytosol)
   Genes: TRUNC_100__k141_50134_44

13. NAD kinase (dCTP) (rxn10059_c0), EC 2.7.1.23
   NAD + dCTP -> H+ + NADP + dCDP  (cytosol)
   Genes: TRUNC_100__k141_50134_44

14. NAD kinase (dTTP) (rxn10060_c0), EC 2.7.1.23
   NAD + TTP -> H+ + NADP + dTDP  (cytosol)
   Genes: TRUNC_100__k141_50134_44

15. alkaline phosphatase (rxn25123_c0), EC 3.1.3.2, 3.1.3.1
   H2O + ethylphosphate -> Phosphate + Ethanol  (cytosol)
   Genes: TRUNC_100__k141_10972_19 or TRUNC_100__k141_22184_5

Genes: TRUNC_100__k141_50134_44, TRUNC_100__k141_16170_35, TRUNC_100__k141_16170_37, TRUNC_100__k141_10972_19, TRUNC_100__k141_22184_5